Psychrobacter_sp_S38_bc33_testmultiplegenomes (TheMEMOLab/SalmonMicrobialGenomeAtlas_SMGA): Reactions with no subsystem (part 3 of 3)
Organism: an organism or community that the file does not name
297 reactions and 219 genes.

- 2 H+ + 2 Reduced ferredoxin <-> Hydrogen + 2 Oxidized ferredoxin in the cytosol. hydrogen ferredoxin oxidoreductase (EC 1.12.7.2, 1.12.99.-), encoded by Psychrobacter_sp._S38_bc33__testmultiplegenomes.RAST.CDS.1441 or (Psychrobacter_sp._S38_bc33__testmultiplegenomes.RAST.CDS.89 or Psychrobacter_sp._S38_bc33__testmultiplegenomes.RAST.CDS.586) or Psychrobacter_sp._S38_bc33__testmultiplegenomes.RAST.CDS.88.
- H+ + Nicotinamide adenine dinucleotide phosphate + Reduced ferredoxin -> Nicotinamide adenine dinucleotide phosphate - reduced + Oxidized ferredoxin in the cytosol. Ferredoxin NADP plus oxidoreductase (EC 1.18.1.2), encoded by Psychrobacter_sp._S38_bc33__testmultiplegenomes.RAST.CDS.2054 or Psychrobacter_sp._S38_bc33__testmultiplegenomes.RAST.CDS.1768.
- Nicotinamide adenine dinucleotide phosphate + prodthl <-> H+ + Nicotinamide adenine dinucleotide phosphate - reduced + prodslfd in the cytosol. protein dithiol NADP plus oxidoreductase (EC 1.8.1.8), encoded by Psychrobacter_sp._S38_bc33__testmultiplegenomes.RAST.CDS.1395 or Psychrobacter_sp._S38_bc33__testmultiplegenomes.RAST.CDS.1396.
- (R)-3-hydroxy-cis-dodec-5-enoyl-[acyl-carrier protein] <-> H2O + Trans-3-cis-5-dodecenoyl-[acyl-carrier protein] in the cytosol. 3 hydroxyacyl acyl carrier protein dehydratase n C12 1 (EC 4.2.1.61), encoded by Psychrobacter_sp._S38_bc33__testmultiplegenomes.RAST.CDS.1914.
- (R)-3-hydroxy-cis-myristol-7-eoyl-[acyl-carrier protein] <-> H2O + Trans-3-cis-7-myristoleoyl-[acyl-carrier protein] in the cytosol. 3 hydroxyacyl acyl carrier protein dehydratase n C14 1 (EC 4.2.1.61), encoded by Psychrobacter_sp._S38_bc33__testmultiplegenomes.RAST.CDS.1914.
- H2O + N-Acetyl-D-glucosamine(anhydrous)N-Acetylmuramyl-tripeptide <-> L-alanine-D-glutamate-meso-2,6-diaminoheptanedioate + N-Acetyl-D-glucosamine(anhydrous)N-Acetylmuramic acid in the cytosol. N Acetyl D glucosamineanhydrousN Acetylmuramyl tripeptide amidase periplasm, encoded by Psychrobacter_sp._S38_bc33__testmultiplegenomes.RAST.CDS.634 or Psychrobacter_sp._S38_bc33__testmultiplegenomes.RAST.CDS.1343.
- H2O + 1,6-anhydrous-N-Acetylmuramyl-tripeptide <-> L-alanine-D-glutamate-meso-2,6-diaminoheptanedioate + 1,6-anhydrous-N-Acetylmuramate in the cytosol. anhydrous N Acetylmuramyl tripeptide amidase, encoded by Psychrobacter_sp._S38_bc33__testmultiplegenomes.RAST.CDS.634 or Psychrobacter_sp._S38_bc33__testmultiplegenomes.RAST.CDS.1343.
- H2O + 1,6-anhydrous-N-Acetylmuramyl-tetrapeptide <-> 1,6-anhydrous-N-Acetylmuramate + L-alanine-D-glutamate-meso-2,6-diaminoheptanedioate-D-alanine in the cytosol. anhydrous N Acetylmuramyl tetrapeptide amidase, encoded by Psychrobacter_sp._S38_bc33__testmultiplegenomes.RAST.CDS.634 or Psychrobacter_sp._S38_bc33__testmultiplegenomes.RAST.CDS.1343.
- ATP + UDP-N-acetylmuramate + L-alanine-D-glutamate-meso-2,6-diaminoheptanedioate-D-alanine -> H+ + ADP + Phosphate + UDP-N-acetylmuramoyl-L-alanyl-D-gamma-glutamyl-meso-2,6-diaminopimelate-D-alanine in the cytosol. UDP N acetylmuramate L alanyl gamma D glutamyl meso diaminopimelate D alanine ligase, encoded by Psychrobacter_sp._S38_bc33__testmultiplegenomes.RAST.CDS.1135.
- H2O + UDP-N-acetylmuramoyl-L-alanyl-D-gamma-glutamyl-meso-2,6-diaminopimelate-D-alanine <-> D-Alanine + UDP-N-acetylmuramoyl-L-alanyl-D-gamma-glutamyl-meso-2,6-diaminopimelate in the cytosol. UDP N acetylmuramoyl L alanyl D gamma glutamyl meso 2 6 diaminopimelate D alanine L D carboxypeptidase, encoded by Psychrobacter_sp._S38_bc33__testmultiplegenomes.RAST.CDS.58.
- H2O + Two disacharide linked murein units, pentapeptide crosslinked tetrapeptide (A2pm->D-ala) (middle of chain) <-> D-Alanine + Two disacharide linked murein units, tetrapeptide corsslinked tetrapeptide (A2pm->D-ala) (middle of chain) in the cytosol. murein D D carboxypeptidase murein5px4p periplasm (EC 3.4.16.4), encoded by Psychrobacter_sp._S38_bc33__testmultiplegenomes.RAST.CDS.1820 or Psychrobacter_sp._S38_bc33__testmultiplegenomes.RAST.CDS.1596.
- H2O + Two linked disacharide pentapeptide and tetrapeptide murein units (uncrosslinked, middle of chain) <-> D-Alanine + Two linked disacharide tetrapeptide murein units (uncrosslinked, middle of chain) in the cytosol. murein D D carboxypeptidase murein5p4p periplasm (EC 3.4.16.4), encoded by Psychrobacter_sp._S38_bc33__testmultiplegenomes.RAST.CDS.1820 or Psychrobacter_sp._S38_bc33__testmultiplegenomes.RAST.CDS.1596.
- ATP + H2O + 1,6-anhydrous-N-Acetylmuramate -> ADP + N-acetylmuramate 6-phosphate in the cytosol. 1 6 anhydrous N Acetylmuramate kinase, encoded by Psychrobacter_sp._S38_bc33__testmultiplegenomes.RAST.CDS.893.
- H2O + Nicotinamide adenine dinucleotide + 5-amino-1-(5-phospho-D-ribosyl)imidazole <-> 4 H+ + Nicotinamide adenine dinucleotide - reduced + 2 Formate + 4-Amino-2-methyl-5-phosphomethylpyrimidine in the cytosol. 4 amino 2 methyl 5 phosphomethylpyrimidine synthetase, encoded by Psychrobacter_sp._S38_bc33__testmultiplegenomes.RAST.CDS.1197.
- H2O + P1,P5-Bis(5'-adenosyl) pentaphosphate <-> ATP + ADP in the cytosol. P1 P5 bis5 adenosylpentaphosphate nucleotidohydrolase ATP forming (EC 3.6.1.61), encoded by Psychrobacter_sp._S38_bc33__testmultiplegenomes.RAST.CDS.2724.
- Nicotinamide adenine dinucleotide phosphate + L-Allo-threonine <-> H+ + Nicotinamide adenine dinucleotide phosphate - reduced + L-2-Amino-3-oxobutanoate in the cytosol. L allo threonine dehydrogenase, encoded by Psychrobacter_sp._S38_bc33__testmultiplegenomes.RAST.CDS.888.
- ATP + 1,2-Diacyl-sn-glycerol (didodecanoyl, n-C12:0) -> ADP + 1,2-didodecanoyl-sn-glycerol 3-phosphate in the cytosol. diacylglycerol kinase n C12 0 (EC 2.7.1.107), encoded by Psychrobacter_sp._S38_bc33__testmultiplegenomes.RAST.CDS.358.
- CTP + 1,2-didodecanoyl-sn-glycerol 3-phosphate -> H+ + Diphosphate + CDP-1,2-didodecanoylglycerol in the cytosol. CDP diacylglycerol synthetase n C12 0 (EC 2.7.7.41), encoded by Psychrobacter_sp._S38_bc33__testmultiplegenomes.RAST.CDS.1909 or Psychrobacter_sp._S38_bc33__testmultiplegenomes.RAST.CDS.1782.
- ATP + 1,2-Diacyl-sn-glycerol (ditetradecanoyl, n-C14:0) -> ADP + 1,2-ditetradecanoyl-sn-glycerol 3-phosphate in the cytosol. diacylglycerol kinase n C14 0 (EC 2.7.1.107), encoded by Psychrobacter_sp._S38_bc33__testmultiplegenomes.RAST.CDS.358.
- ATP + 1,2-Diacyl-sn-glycerol (ditetradec-7-enoyl, n-C14:1) -> ADP + 1,2-ditetradec-7-enoyl-sn-glycerol 3-phosphate in the cytosol. diacylglycerol kinase n C14 1 (EC 2.7.1.107), encoded by Psychrobacter_sp._S38_bc33__testmultiplegenomes.RAST.CDS.358.
- CTP + 1,2-ditetradec-7-enoyl-sn-glycerol 3-phosphate -> H+ + Diphosphate + CDP-1,2-ditetradec-7-enoylglycerol in the cytosol. CDP diacylglycerol synthetase n C14 1 (EC 2.7.7.41), encoded by Psychrobacter_sp._S38_bc33__testmultiplegenomes.RAST.CDS.1782 or Psychrobacter_sp._S38_bc33__testmultiplegenomes.RAST.CDS.1909.
- ATP + 1,2-Diacyl-sn-glycerol (dihexadecanoyl, n-C16:0) -> ADP + 1,2-dihexadecanoyl-sn-glycerol 3-phosphate in the cytosol. diacylglycerol kinase n C16 0 (EC 2.7.1.107), encoded by Psychrobacter_sp._S38_bc33__testmultiplegenomes.RAST.CDS.358.
- CTP + 1,2-dihexadecanoyl-sn-glycerol 3-phosphate -> H+ + Diphosphate + CDP-1,2-dihexadecanoylglycerol in the cytosol. CDP diacylglycerol synthetase n C16 0 (EC 2.7.7.41), encoded by Psychrobacter_sp._S38_bc33__testmultiplegenomes.RAST.CDS.1909 or Psychrobacter_sp._S38_bc33__testmultiplegenomes.RAST.CDS.1782.
- ATP + 1,2-Diacyl-sn-glycerol (dihexadec-9-enoyl, n-C16:1) -> ADP + 1,2-dihexadec-9-enoyl-sn-glycerol 3-phosphate in the cytosol. diacylglycerol kinase n C16 1 (EC 2.7.1.107), encoded by Psychrobacter_sp._S38_bc33__testmultiplegenomes.RAST.CDS.358.
- CTP + 1,2-dihexadec-9-enoyl-sn-glycerol 3-phosphate -> H+ + Diphosphate + CDP-1,2-dihexadec-9-enoylglycerol in the cytosol. CDP diacylglycerol synthetase n C16 1 (EC 2.7.7.41), encoded by Psychrobacter_sp._S38_bc33__testmultiplegenomes.RAST.CDS.1782 or Psychrobacter_sp._S38_bc33__testmultiplegenomes.RAST.CDS.1909.
- ATP + 1,2-Diacyl-sn-glycerol (dioctadecanoyl, n-C18:0) -> ADP + 1,2-dioctadecanoyl-sn-glycerol 3-phosphate in the cytosol. diacylglycerol kinase n C18 0 (EC 2.7.1.107), encoded by Psychrobacter_sp._S38_bc33__testmultiplegenomes.RAST.CDS.358.
- CTP + 1,2-dioctadecanoyl-sn-glycerol 3-phosphate -> H+ + Diphosphate + CDP-1,2-dioctadecanoylglycerol in the cytosol. CDP diacylglycerol synthetase n C18 0 (EC 2.7.7.41), encoded by Psychrobacter_sp._S38_bc33__testmultiplegenomes.RAST.CDS.1782 or Psychrobacter_sp._S38_bc33__testmultiplegenomes.RAST.CDS.1909.
- H2O + Tetradecenoyl-CoA;(2E)-Tetradecenoyl-CoA -> 2 H+ + Coenzyme A + Tetradecenoate (n-C14:1) in the cytosol. fatty acid CoA thioesterase tetradecenoate, encoded by Psychrobacter_sp._S38_bc33__testmultiplegenomes.RAST.CDS.908.
- Enterochelin + Iron (Fe3+) -> Fe-enterobactin in the extracellular space. enterobactin FeIII binding spontaneous, encoded by unknown gene.
- Fumarate + 2-Demethylmenaquinol 8 <-> Succinate + 2-Demethylmenaquinone 8 in the cytosol. fumarate reductase (EC 1.3.99.1), encoded by Psychrobacter_sp._S38_bc33__testmultiplegenomes.RAST.CDS.1217 and Psychrobacter_sp._S38_bc33__testmultiplegenomes.RAST.CDS.1218.
- S-Adenosyl-L-methionine + 2-Demethylmenaquinone 8 -> H+ + S-Adenosyl-L-homocysteine + Menaquinone 8 in the cytosol. S adenosylmethione 2 demethylmenaquinone methyltransferase, encoded by unknown gene.
- dhor_S + Menaquinone 8 -> Orotate + Menaquinol 8 in the cytosol. dihydroorotic acid menaquinone 8 (EC 1.3.3.1), encoded by Psychrobacter_sp._S38_bc33__testmultiplegenomes.RAST.CDS.2157.
- Fumarate + Menaquinol 8 <-> Succinate + Menaquinone 8 in the cytosol. fumarate reductase (EC 1.3.99.1), encoded by Psychrobacter_sp._S38_bc33__testmultiplegenomes.RAST.CDS.1217 and Psychrobacter_sp._S38_bc33__testmultiplegenomes.RAST.CDS.1218.
- L-Lactate + Menaquinone 8 -> Pyruvate + Menaquinol 8 in the cytosol. L Lactate dehydrogenase menaquinone (EC 1.1.2.3), encoded by Psychrobacter_sp._S38_bc33__testmultiplegenomes.RAST.CDS.480 or Psychrobacter_sp._S38_bc33__testmultiplegenomes.RAST.CDS.2397.
- H2O + gppppg <-> 2 GDP in the cytosol. Gp4G hydrolase, encoded by Psychrobacter_sp._S38_bc33__testmultiplegenomes.RAST.CDS.2724.
- ATP + Heptosyl-heptosyl-kdo2-lipidA -> 4 H+ + ADP + Phospho-heptosyl-heptosyl-kdo2-lipidA in the cytosol. LPS heptose kinase I LPS core synthesis, encoded by unknown gene.
- ADP-L-glycero-D-manno-heptose + Phospho-heptosyl-heptosyl-kdo2-lipidA -> ADP + Heptosyl-phospho-heptosyl-heptosyl-kdo2-lipidA in the cytosol. heptosyltransferase III LPS core synthesis, encoded by unknown gene.
- ATP + Heptosyl-phospho-heptosyl-heptosyl-kdo2-lipidA -> H+ + ADP + Phospho-heptosyl-phospho-heptosyl-heptosyl-kdo2-lipidA in the cytosol. LPS heptose kinase II LPS core synthesis, encoded by unknown gene.
- CMP-3-deoxy-D-manno-octulosonate + Phospho-heptosyl-phospho-heptosyl-heptosyl-kdo2-lipidA <-> H+ + CMP + Kdo-phospho-heptosyl-phospho-heptosyl-heptosyl-kdo2-lipidA in the cytosol. 3 deoxy D manno octulosonic acid transferase III LPS core biosynthesis, encoded by Psychrobacter_sp._S38_bc33__testmultiplegenomes.RAST.CDS.2262.
- 4 H+ + DTDP-L-rhamnose + Kdo-phospho-heptosyl-phospho-heptosyl-heptosyl-kdo2-lipidA -> DTDP + Inner core oligosaccharide lipid A (E coli) in the cytosol. rhamnosyltransferase I LPS core biosynthesis, encoded by unknown gene.
- UDPglucose + Inner core oligosaccharide lipid A (E coli) -> 4 H+ + UDP + Glucosyl-inner core oligosaccharide lipid A in the cytosol. glucosyltransferase I LPS core synthesis, encoded by unknown gene.
- UDPglucose + Glucosyl-inner core oligosaccharide lipid A -> UDP + Galactosyl-glucosyl-inner core oligosaccharide lipid A in the cytosol. galactosyltransferase I LPS core synthesis, encoded by unknown gene.
- UDPglucose + Galactosyl-glucosyl-inner core oligosaccharide lipid A -> UDP + Glucosyl-galactosyl-glucosyl-inner core oligosaccharide lipid A in the cytosol. glucosyltransferase II LPS core synthesis, encoded by unknown gene.
- UDPglucose + Glucosyl-galactosyl-glucosyl-inner core oligosaccharide lipid A -> UDP + Glucosyl-glucosyl-galactosyl-glucosyl-inner core oligosaccharide lipid A in the cytosol. glucosyltransferase III LPS core synthesis, encoded by unknown gene.
- ADP-L-glycero-D-manno-heptose + Glucosyl-glucosyl-galactosyl-glucosyl-inner core oligosaccharide lipid A -> ADP + Core oligosaccharide lipid A in the cytosol. heptosyltransferase IV LPS core synthesis, encoded by unknown gene.
- L-Lactate + Ubiquinone-8 -> Pyruvate + Ubiquinol-8 in the cytosol. lactate oxidation (EC 1.1.2.3), encoded by Psychrobacter_sp._S38_bc33__testmultiplegenomes.RAST.CDS.480 or Psychrobacter_sp._S38_bc33__testmultiplegenomes.RAST.CDS.2397.
- H2O + 2-tetradec-7-enoyl-sn-glycerol 3-phosphate -> 2 H+ + Glycerol 3-phosphate + Tetradecenoate (n-C14:1) in the cytosol. Lysophospholipase L2 2 acylglycerophosphotidate n C14 1 (EC 3.1.1.5), encoded by Psychrobacter_sp._S38_bc33__testmultiplegenomes.RAST.CDS.195.
- H2O + 2-Acyl-sn-glycero-3-phosphoethanolamine (n-C14:1) -> H+ + Sn-Glycero-3-phosphoethanolamine + Tetradecenoate (n-C14:1) in the cytosol. Lysophospholipase L2 2 acylglycerophosphoethanolamine n C14 1 (EC 3.1.1.5), encoded by Psychrobacter_sp._S38_bc33__testmultiplegenomes.RAST.CDS.195.
- H2O + 2-Acyl-sn-glycero-3-phosphoglycerol (n-C14:1) -> H+ + Tetradecenoate (n-C14:1) + Glycerophosphoglycerol in the cytosol. Lysophospholipase L2 2 acylglycerophosphoglycerol n C14 1 (EC 3.1.1.5), encoded by Psychrobacter_sp._S38_bc33__testmultiplegenomes.RAST.CDS.195.
- H2O + Three disacharide linked murein units (tetrapeptide crosslinked tetrapeptide (A2pm->D-ala) & tetrapeptide corsslinked tetrapeptide (A2pm->D-ala)) (middle of chain) <-> Three disacharide linked murein units (tetrapeptide crosslinked tetrapeptide (A2pm->D-ala), one uncrosslinked tetrapaptide) (middle of chain) in the cytosol. murein D D endopeptidase murein4px4px4p periplasm, encoded by Psychrobacter_sp._S38_bc33__testmultiplegenomes.RAST.CDS.1820 or Psychrobacter_sp._S38_bc33__testmultiplegenomes.RAST.CDS.1596.
- H2O + DTTP -> 2 H+ + Diphosphate + DTMP in the cytosol. RXN0 5107c (EC 3.6.1.-), encoded by Psychrobacter_sp._S38_bc33__testmultiplegenomes.RAST.CDS.1234.
- 3'-Phosphoadenylyl sulfate + grxr <-> H+ + Sulfite + Adenosine 3',5'-bisphosphate + grxo in the cytosol. phosphoadenylyl sulfate reductase glutaredoxin (EC 1.8.4.8), encoded by Psychrobacter_sp._S38_bc33__testmultiplegenomes.RAST.CDS.258.
- GDP + grxr <-> H2O + DGDP + grxo in the cytosol. ribonucleoside diphosphate reductase GDP glutaredoxin, encoded by Psychrobacter_sp._S38_bc33__testmultiplegenomes.RAST.CDS.258.
- UDP + grxr <-> H2O + DUDP + grxo in the cytosol. ribonucleoside diphosphate reductase UDP glutaredoxin, encoded by Psychrobacter_sp._S38_bc33__testmultiplegenomes.RAST.CDS.258.
- ATP + Phosphate <-> ADP + Diphosphate in the cytosol. polyphosphate kinase (EC 2.7.4.1), encoded by Psychrobacter_sp._S38_bc33__testmultiplegenomes.RAST.CDS.477.
- H+ + GMP + DATP <-> GDP + DADP in the cytosol. Guanylate kinase, encoded by Psychrobacter_sp._S38_bc33__testmultiplegenomes.RAST.CDS.600.
- Nicotinamide adenine dinucleotide + DTTP -> H+ + Nicotinamide adenine dinucleotide phosphate + DTDP in the cytosol. NAD kinase dTTP (EC 2.7.1.23), encoded by Psychrobacter_sp._S38_bc33__testmultiplegenomes.RAST.CDS.1984.
- Flavin adenine dinucleotide reduced + Ubiquinone-8 -> H+ + Flavin adenine dinucleotide oxidized + Ubiquinol-8 in the cytosol. succinate dehyrdogenase, encoded by Psychrobacter_sp._S38_bc33__testmultiplegenomes.RAST.CDS.1217 or Psychrobacter_sp._S38_bc33__testmultiplegenomes.RAST.CDS.1218.
- 45 UDPglucose + prl45tca <-> 45 UDP + prl45tcaglc in the cytosol. Polyglycerol phosphate alpha glucosyltransferase (EC 2.4.1.52), encoded by Psychrobacter_sp._S38_bc33__testmultiplegenomes.RAST.CDS.1798.
- ATP + 12dihdglyc <-> ADP + pai17 in the cytosol. isoheptadecanoyl Diacylglycerol kinase (EC 2.7.1.107), encoded by Psychrobacter_sp._S38_bc33__testmultiplegenomes.RAST.CDS.358.
- CTP + pai17 -> H+ + Diphosphate + cdpdihpdecg in the cytosol. isoheptadecanoyl phosphatidate cytidylyltransferase (EC 2.7.7.41), encoded by Psychrobacter_sp._S38_bc33__testmultiplegenomes.RAST.CDS.1782 or Psychrobacter_sp._S38_bc33__testmultiplegenomes.RAST.CDS.1909.
- ATP + 12daihdglyc <-> ADP + paai17 in the cytosol. anteisoheptadecanoyl Diacylglycerol kinase (EC 2.7.1.107), encoded by Psychrobacter_sp._S38_bc33__testmultiplegenomes.RAST.CDS.358.
- CTP + paai17 -> H+ + Diphosphate + cdpdaihpdecg in the cytosol. anteisoheptadecanoyl phosphatidate cytidylyltransferase (EC 2.7.7.41), encoded by Psychrobacter_sp._S38_bc33__testmultiplegenomes.RAST.CDS.1909 or Psychrobacter_sp._S38_bc33__testmultiplegenomes.RAST.CDS.1782.
- ATP + 12ditdglyc <-> ADP + pai14 in the cytosol. isotetradecanoyl Diacylglycerol kinase (EC 2.7.1.107), encoded by Psychrobacter_sp._S38_bc33__testmultiplegenomes.RAST.CDS.358.
- CTP + pai14 -> H+ + Diphosphate + cdpditdecg in the cytosol. isotetradecanoyl phosphatidate cytidylyltransferase (EC 2.7.7.41), encoded by Psychrobacter_sp._S38_bc33__testmultiplegenomes.RAST.CDS.1909 or Psychrobacter_sp._S38_bc33__testmultiplegenomes.RAST.CDS.1782.
- ATP + 12dipdglyc <-> ADP + pai15 in the cytosol. isopentadecanoyl Diacylglycerol kinase (EC 2.7.1.107), encoded by Psychrobacter_sp._S38_bc33__testmultiplegenomes.RAST.CDS.358.
- CTP + pai15 -> H+ + Diphosphate + cdpdipdecg in the cytosol. isopentadecanoyl phosphatidate cytidylyltransferase (EC 2.7.7.41), encoded by Psychrobacter_sp._S38_bc33__testmultiplegenomes.RAST.CDS.1909 or Psychrobacter_sp._S38_bc33__testmultiplegenomes.RAST.CDS.1782.
- ATP + 12daipdglyc <-> ADP + paai15 in the cytosol. anteisopentadecanoyl Diacylglycerol kinase (EC 2.7.1.107), encoded by Psychrobacter_sp._S38_bc33__testmultiplegenomes.RAST.CDS.358.
- CTP + paai15 -> H+ + Diphosphate + cdpdaipdecg in the cytosol. anteisopentadecanoyl phosphatidate cytidylyltransferase (EC 2.7.7.41), encoded by Psychrobacter_sp._S38_bc33__testmultiplegenomes.RAST.CDS.1782 or Psychrobacter_sp._S38_bc33__testmultiplegenomes.RAST.CDS.1909.
- ATP + 12dixdglyc -> ADP + pai16 in the cytosol. isohexadecanoyl Diacylglycerol kinase (EC 2.7.1.107), encoded by Psychrobacter_sp._S38_bc33__testmultiplegenomes.RAST.CDS.358.
- CTP + pai16 -> H+ + Diphosphate + cdpdihdecg in the cytosol. isohexadecanoyl phosphatidate cytidylyltransferase (EC 2.7.7.41), encoded by Psychrobacter_sp._S38_bc33__testmultiplegenomes.RAST.CDS.1909 or Psychrobacter_sp._S38_bc33__testmultiplegenomes.RAST.CDS.1782.
- 24 UDPglucose + palmtca1 <-> 24 UDP + palmtcaglc in the cytosol. palmitoyl lipoteichoic acid synthesis n24 linked glucose substituted (EC 2.4.1.52), encoded by Psychrobacter_sp._S38_bc33__testmultiplegenomes.RAST.CDS.1798.
- 24 UDPglucose + myrstca1 <-> 24 UDP + myrstcaglc in the cytosol. myristoyl lipoteichoic acid synthesis n24 linked glucose substituted (EC 2.4.1.52), encoded by Psychrobacter_sp._S38_bc33__testmultiplegenomes.RAST.CDS.1798.
- 24 UDPglucose + sttca1 <-> 24 UDP + sttcaglc in the cytosol. stearoyl lipoteichoic acid synthesis n24 linked glucose substituted (EC 2.4.1.52), encoded by Psychrobacter_sp._S38_bc33__testmultiplegenomes.RAST.CDS.1798.
- 24 UDPglucose + i14tca1 <-> 24 UDP + i14tcaglc in the cytosol. isotetradecanoyl lipoteichoic acid synthesis n24 linked glucose substituted (EC 2.4.1.52), encoded by Psychrobacter_sp._S38_bc33__testmultiplegenomes.RAST.CDS.1798.
- 24 UDPglucose + i16tca1 <-> 24 UDP + i16tcaglc in the cytosol. isohexadecanoyl lipoteichoic acid synthesis n24 linked glucose substituted (EC 2.4.1.52), encoded by Psychrobacter_sp._S38_bc33__testmultiplegenomes.RAST.CDS.1798.
- Nicotinamide adenine dinucleotide + O-Phospho-4-hydroxy-L-threonine -> CO2 + Nicotinamide adenine dinucleotide - reduced + 3a2opp in the cytosol. 4 phosphonooxythreonine NAD oxidoreductase (EC 1.1.1.262), encoded by Psychrobacter_sp._S38_bc33__testmultiplegenomes.RAST.CDS.2727.
- S-Adenosyl-L-methionine + thglu -> H+ + S-Adenosyl-L-homocysteine + 5mthglu in the cytosol. Methyltransferase (EC 2.1.1.-), encoded by Psychrobacter_sp._S38_bc33__testmultiplegenomes.RAST.CDS.2133.
- Isopentenyl diphosphate + All-trans-Heptaprenyl diphosphate -> H+ + Diphosphate + All-trans-Octaprenyl diphosphate in the cytosol. R05611 (EC 2.5.1.-), encoded by unknown gene.
- H2O + Glycylproline -> Glycine + L-Proline in the cytosol. methionyl aminopeptidase, encoded by (Psychrobacter_sp._S38_bc33__testmultiplegenomes.RAST.CDS.324 or Psychrobacter_sp._S38_bc33__testmultiplegenomes.RAST.CDS.1602) or Psychrobacter_sp._S38_bc33__testmultiplegenomes.RAST.CDS.2418 or Psychrobacter_sp._S38_bc33__testmultiplegenomes.RAST.CDS.2779 or Psychrobacter_sp._S38_bc33__testmultiplegenomes.RAST.CDS.1150.
- L-Proline + Ubiquinone-8 -> H+ + 1-Pyrroline-5-carboxylate + Ubiquinol-8 in the cytosol. proline oxidase (EC 1.5.1.2), encoded by Psychrobacter_sp._S38_bc33__testmultiplegenomes.RAST.CDS.2218 or Psychrobacter_sp._S38_bc33__testmultiplegenomes.RAST.CDS.2217.
- H2O + L alaninylleucine -> L-Alanine + L-Leucine in the cytosol. RXN0 6979c (EC 3.4.13.18), encoded by (Psychrobacter_sp._S38_bc33__testmultiplegenomes.RAST.CDS.324 or Psychrobacter_sp._S38_bc33__testmultiplegenomes.RAST.CDS.1602) or Psychrobacter_sp._S38_bc33__testmultiplegenomes.RAST.CDS.2418 or Psychrobacter_sp._S38_bc33__testmultiplegenomes.RAST.CDS.2779 or Psychrobacter_sp._S38_bc33__testmultiplegenomes.RAST.CDS.1150.
- -> proteinsynth in the cytosol. Protein biosynthesis, encoded by (Psychrobacter_sp._S38_bc33__testmultiplegenomes.RAST.CDS.1645 and Psychrobacter_sp._S38_bc33__testmultiplegenomes.RAST.CDS.1365 and Psychrobacter_sp._S38_bc33__testmultiplegenomes.RAST.CDS.1670 and Psychrobacter_sp._S38_bc33__testmultiplegenomes.RAST.CDS.278 and Psychrobacter_sp._S38_bc33__testmultiplegenomes.RAST.CDS.862 and Psychrobacter_sp._S38_bc33__testmultiplegenomes.RAST.CDS.792 and Psychrobacter_sp._S38_bc33__testmultiplegenomes.RAST.CDS.1669 and Psychrobacter_sp._S38_bc33__testmultiplegenomes.RAST.CDS.1655 and Psychrobacter_sp._S38_bc33__testmultiplegenomes.RAST.CDS.273 and Psychrobacter_sp._S38_bc33__testmultiplegenomes.RAST.CDS.921 and Psychrobacter_sp._S38_bc33__testmultiplegenomes.RAST.CDS.892 and Psychrobacter_sp._S38_bc33__testmultiplegenomes.RAST.CDS.1654 and Psychrobacter_sp._S38_bc33__testmultiplegenomes.RAST.CDS.2077 and Psychrobacter_sp._S38_bc33__testmultiplegenomes.RAST.CDS.277 and Psychrobacter_sp._S38_bc33__testmultiplegenomes.RAST.CDS.1656 and Psychrobacter_sp._S38_bc33__testmultiplegenomes.RAST.CDS.1746 and Psychrobacter_sp._S38_bc33__testmultiplegenomes.RAST.CDS.793 and Psychrobacter_sp._S38_bc33__testmultiplegenomes.RAST.CDS.1672 and Psychrobacter_sp._S38_bc33__testmultiplegenomes.RAST.CDS.1667 and Psychrobacter_sp._S38_bc33__testmultiplegenomes.RAST.CDS.2822 and Psychrobacter_sp._S38_bc33__testmultiplegenomes.RAST.CDS.270 and Psychrobacter_sp._S38_bc33__testmultiplegenomes.RAST.CDS.1676 and Psychrobacter_sp._S38_bc33__testmultiplegenomes.RAST.CDS.745 and Psychrobacter_sp._S38_bc33__testmultiplegenomes.RAST.CDS.1675 and Psychrobacter_sp._S38_bc33__testmultiplegenomes.RAST.CDS.656 and Psychrobacter_sp._S38_bc33__testmultiplegenomes.RAST.CDS.654 and Psychrobacter_sp._S38_bc33__testmultiplegenomes.RAST.CDS.1661 and Psychrobacter_sp._S38_bc33__testmultiplegenomes.RAST.CDS.1549 and Psychrobacter_sp._S38_bc33__testmultiplegenomes.RAST.CDS.1658 and Psychrobacter_sp._S38_bc33__testmultiplegenomes.RAST.CDS.1671 and Psychrobacter_sp._S38_bc33__testmultiplegenomes.RAST.CDS.1033 and Psychrobacter_sp._S38_bc33__testmultiplegenomes.RAST.CDS.1815 and Psychrobacter_sp._S38_bc33__testmultiplegenomes.RAST.CDS.948 and Psychrobacter_sp._S38_bc33__testmultiplegenomes.RAST.CDS.1664 and Psychrobacter_sp._S38_bc33__testmultiplegenomes.RAST.CDS.1990 and Psychrobacter_sp._S38_bc33__testmultiplegenomes.RAST.CDS.800 and Psychrobacter_sp._S38_bc33__testmultiplegenomes.RAST.CDS.2654 and Psychrobacter_sp._S38_bc33__testmultiplegenomes.RAST.CDS.923 and Psychrobacter_sp._S38_bc33__testmultiplegenomes.RAST.CDS.920 and Psychrobacter_sp._S38_bc33__testmultiplegenomes.RAST.CDS.1096 and Psychrobacter_sp._S38_bc33__testmultiplegenomes.RAST.CDS.922 and Psychrobacter_sp._S38_bc33__testmultiplegenomes.RAST.CDS.1653 and Psychrobacter_sp._S38_bc33__testmultiplegenomes.RAST.CDS.587 and Psychrobacter_sp._S38_bc33__testmultiplegenomes.RAST.CDS.2079 and Psychrobacter_sp._S38_bc33__testmultiplegenomes.RAST.CDS.1659 and Psychrobacter_sp._S38_bc33__testmultiplegenomes.RAST.CDS.1644 and Psychrobacter_sp._S38_bc33__testmultiplegenomes.RAST.CDS.1679 and Psychrobacter_sp._S38_bc33__testmultiplegenomes.RAST.CDS.269 and Psychrobacter_sp._S38_bc33__testmultiplegenomes.RAST.CDS.1660 and Psychrobacter_sp._S38_bc33__testmultiplegenomes.RAST.CDS.1957 and Psychrobacter_sp._S38_bc33__testmultiplegenomes.RAST.CDS.1666 and Psychrobacter_sp._S38_bc33__testmultiplegenomes.RAST.CDS.1180 and Psychrobacter_sp._S38_bc33__testmultiplegenomes.RAST.CDS.1665 and Psychrobacter_sp._S38_bc33__testmultiplegenomes.RAST.CDS.1652 and Psychrobacter_sp._S38_bc33__testmultiplegenomes.RAST.CDS.1657 and Psychrobacter_sp._S38_bc33__testmultiplegenomes.RAST.CDS.2018 and Psychrobacter_sp._S38_bc33__testmultiplegenomes.RAST.CDS.1683 and Psychrobacter_sp._S38_bc33__testmultiplegenomes.RAST.CDS.442 and Psychrobacter_sp._S38_bc33__testmultiplegenomes.RAST.CDS.1668 and Psychrobacter_sp._S38_bc33__testmultiplegenomes.RAST.CDS.1560 and Psychrobacter_sp._S38_bc33__testmultiplegenomes.RAST.CDS.1663 and Psychrobacter_sp._S38_bc33__testmultiplegenomes.RAST.CDS.2078 and Psychrobacter_sp._S38_bc33__testmultiplegenomes.RAST.CDS.1677 and Psychrobacter_sp._S38_bc33__testmultiplegenomes.RAST.CDS.1662 and Psychrobacter_sp._S38_bc33__testmultiplegenomes.RAST.CDS.1646 and Psychrobacter_sp._S38_bc33__testmultiplegenomes.RAST.CDS.588 and Psychrobacter_sp._S38_bc33__testmultiplegenomes.RAST.CDS.1087 and Psychrobacter_sp._S38_bc33__testmultiplegenomes.RAST.CDS.2265 and Psychrobacter_sp._S38_bc33__testmultiplegenomes.RAST.CDS.995 and Psychrobacter_sp._S38_bc33__testmultiplegenomes.RAST.CDS.1674 and Psychrobacter_sp._S38_bc33__testmultiplegenomes.RAST.CDS.951 and Psychrobacter_sp._S38_bc33__testmultiplegenomes.RAST.CDS.824 and Psychrobacter_sp._S38_bc33__testmultiplegenomes.RAST.CDS.799) or Psychrobacter_sp._S38_bc33__testmultiplegenomes.RAST.CDS.1296 or Psychrobacter_sp._S38_bc33__testmultiplegenomes.RAST.CDS.1304 or Psychrobacter_sp._S38_bc33__testmultiplegenomes.RAST.CDS.794 or Psychrobacter_sp._S38_bc33__testmultiplegenomes.RAST.CDS.791.
- -> dnarep in the cytosol. DNA replication, encoded by Psychrobacter_sp._S38_bc33__testmultiplegenomes.RAST.CDS.63 or (Psychrobacter_sp._S38_bc33__testmultiplegenomes.RAST.CDS.1496 and Psychrobacter_sp._S38_bc33__testmultiplegenomes.RAST.CDS.1097 and Psychrobacter_sp._S38_bc33__testmultiplegenomes.RAST.CDS.1845 and Psychrobacter_sp._S38_bc33__testmultiplegenomes.RAST.CDS.2298 and Psychrobacter_sp._S38_bc33__testmultiplegenomes.RAST.CDS.275 and Psychrobacter_sp._S38_bc33__testmultiplegenomes.RAST.CDS.274 and Psychrobacter_sp._S38_bc33__testmultiplegenomes.RAST.CDS.2116 and Psychrobacter_sp._S38_bc33__testmultiplegenomes.RAST.CDS.604 and Psychrobacter_sp._S38_bc33__testmultiplegenomes.RAST.CDS.1744 and Psychrobacter_sp._S38_bc33__testmultiplegenomes.RAST.CDS.490 and Psychrobacter_sp._S38_bc33__testmultiplegenomes.RAST.CDS.2652 and Psychrobacter_sp._S38_bc33__testmultiplegenomes.RAST.CDS.554 and Psychrobacter_sp._S38_bc33__testmultiplegenomes.RAST.CDS.1100 and Psychrobacter_sp._S38_bc33__testmultiplegenomes.RAST.CDS.1098) or Psychrobacter_sp._S38_bc33__testmultiplegenomes.RAST.CDS.1149 or Psychrobacter_sp._S38_bc33__testmultiplegenomes.RAST.CDS.2193.
- -> rnatrans in the cytosol. RNA transcription, encoded by Psychrobacter_sp._S38_bc33__testmultiplegenomes.RAST.CDS.1173 and (Psychrobacter_sp._S38_bc33__testmultiplegenomes.RAST.CDS.790 or Psychrobacter_sp._S38_bc33__testmultiplegenomes.RAST.CDS.789) and Psychrobacter_sp._S38_bc33__testmultiplegenomes.RAST.CDS.2190 and Psychrobacter_sp._S38_bc33__testmultiplegenomes.RAST.CDS.574 and Psychrobacter_sp._S38_bc33__testmultiplegenomes.RAST.CDS.1095 and Psychrobacter_sp._S38_bc33__testmultiplegenomes.RAST.CDS.1525 and Psychrobacter_sp._S38_bc33__testmultiplegenomes.RAST.CDS.1678 and (Psychrobacter_sp._S38_bc33__testmultiplegenomes.RAST.CDS.789 or Psychrobacter_sp._S38_bc33__testmultiplegenomes.RAST.CDS.790).
- Ammonium + Glyoxylate -> H2O + imogly in the cytosol. RXN 13329c, encoded by unknown gene.
- Adenosine 5'-phosphosulfate + Reduced thioredoxin -> H+ + AMP + Sulfite + Oxidized thioredoxin in the cytosol. AMP sulfite thioredoxin disulfide oxidoreductaseadenosine 5 phosphosulfate forming (EC 1.8.4.10), encoded by Psychrobacter_sp._S38_bc33__testmultiplegenomes.RAST.CDS.2629.
- H2O + Oxidized thioredoxin + peptmet_L <-> Reduced thioredoxin + peptmetox_L in the cytosol. peptide methionine thioredoxin disulfide S oxidoreductase (EC 1.8.4.12), encoded by Psychrobacter_sp._S38_bc33__testmultiplegenomes.RAST.CDS.225 or Psychrobacter_sp._S38_bc33__testmultiplegenomes.RAST.CDS.2676.
- Hydrogen peroxide + Reduced thioredoxin -> 2 H2O + Oxidized thioredoxin in the cytosol. hydrogen peroxide reductase thioredoxin (EC 1.11.1.-), encoded by Psychrobacter_sp._S38_bc33__testmultiplegenomes.RAST.CDS.156.
- ATP + Bicarbonate + Holocarboxylase (biotin covalent bound to Lys residue of apoC) -> H+ + ADP + Phosphate + Apocarboxylase (Lys residue) in the cytosol. biotin carboxyl carrier protein carbon dioxide ligase ADP forming (EC 6.3.4.14), encoded by (Psychrobacter_sp._S38_bc33__testmultiplegenomes.RAST.CDS.2241 or Psychrobacter_sp._S38_bc33__testmultiplegenomes.RAST.CDS.2351) and (Psychrobacter_sp._S38_bc33__testmultiplegenomes.RAST.CDS.2350 or Psychrobacter_sp._S38_bc33__testmultiplegenomes.RAST.CDS.2356 or Psychrobacter_sp._S38_bc33__testmultiplegenomes.RAST.CDS.2242).
- Acetyl-CoA + Apocarboxylase (Lys residue) -> Malonyl CoA + Holocarboxylase (biotin covalent bound to Lys residue of apoC) in the cytosol. Acetyl CoA carbon dioxide ligase ADP forming (EC 6.4.1.2), encoded by Psychrobacter_sp._S38_bc33__testmultiplegenomes.RAST.CDS.1637 and Psychrobacter_sp._S38_bc33__testmultiplegenomes.RAST.CDS.1295.